AGORA2 Escherichia coli B799: Glycolysis/gluconeogenesis
Organism: Escherichia coli B799
38 reactions and 69 genes.

1. 6-phospho-beta-glucosidase, EC 3.2.1.86
   Water + Salicin 6-phosphate => 2-(Hydroxymethyl)phenol + D-Glucose 6-phosphate  (cytosol)
   Genes: ESTG_RS12890 or WP_000643236.1 or WP_001307385.1 or ESTG_RS17565 or WP_000012620.1 or WP_000110312.1 or ESTG_RS01585 or WP_000078722.1

2. alpha-D-Glucose 6-phosphate ketol-isomerase, EC 5.3.1.9
   D-Glucose 6-phosphate <=> beta-D-glucose 6-phosphate  (cytosol)
   Genes: ESTG_RS11320 or WP_000790009.1

3. beta-D-Glucose 6-phosphate ketol-isomerase, EC 5.3.1.9
   beta-D-glucose 6-phosphate <=> D-Fructose 6-phosphate  (cytosol)
   Genes: ESTG_RS11320 or WP_000790009.1

4. Phosphofructokinase, EC 2.7.1.11
   ATP + D-Fructose 6-phosphate => ADP + D-Fructose 1,6-bisphosphate + proton  (cytosol)
   Genes: 550682.3.187_23.peg or 550682.3.2806_22.peg

5. Fructose-Bisphosphate Aldolase, EC 4.1.2.13
   D-Fructose 1,6-bisphosphate <=> Dihydroxyacetone phosphate + Glyceraldehyde 3-phosphate  (cytosol)
   Genes: 550682.3.1609_5.peg or 550682.3.643_4.peg

6. Triose-Phosphate Isomerase, EC 5.3.1.1
   Dihydroxyacetone phosphate <=> Glyceraldehyde 3-phosphate  (cytosol)
   Genes: 550682.3.2809_45.peg

7. Glyceraldehyde-3-Phosphate Dehydrogenase, EC 1.2.1.12, 1.2.1.59
   Glyceraldehyde 3-phosphate + Nicotinamide adenine dinucleotide + hydrogenphosphate <=> 3-Phospho-D-glyceroyl phosphate + proton + Nicotinamide adenine dinucleotide - reduced  (cytosol)
   Genes: 550682.3.5116_11.peg

8. Acylphosphatase, EC 3.6.1.7
   3-Phospho-D-glyceroyl phosphate + Water => 3-Phospho-D-glycerate + proton + hydrogenphosphate  (cytosol)
   Genes: ESTG_RS08595

9. Phosphoglycerate Kinase, EC 2.7.2.3
   3-Phospho-D-glycerate + ATP <=> 3-Phospho-D-glyceroyl phosphate + ADP  (cytosol)
   Genes: 550682.3.1610_30.peg

10. Diphosphoglyceromutase, EC 5.4.2.4
   3-Phospho-D-glyceroyl phosphate <=> 2,3-bisphosphonato-D-glycerate(5-) + proton  (cytosol)
   Genes: ESTG_RS22380 or ESTG_RS22285

11. Phosphoglycerate Mutase, EC 5.4.2.1, 5.4.2.11, 5.4.2.12
   D-Glycerate 2-phosphate <=> 3-Phospho-D-glycerate  (cytosol)
   Genes: 550682.3.3275_33.peg or 550682.3.4343_33.peg

12. Fructose-Bisphosphatase, EC 3.1.3.11
   D-Fructose 1,6-bisphosphate + Water => D-Fructose 6-phosphate + hydrogenphosphate  (cytosol)
   Genes: 550682.3.1619_10.peg or 550682.3.2815_10.peg or 550682.3.4189_8.peg

13. Glucose-6-Phosphate Isomerase, EC 5.3.1.9
   D-Glucose 6-phosphate <=> D-Fructose 6-phosphate  (cytosol)
   Genes: 550682.3.2914_27.peg

14. phosphoglucomutase, EC 5.4.2.2
   beta D-Glucose 1-phosphate <=> beta-D-glucose 6-phosphate  (cytosol)
   Genes: (WP_000775799.1 or ESTG_RS06270) or (ESTG_RS06270 or WP_000775799.1)

15. Phosphoglucomutase, EC 5.4.2.2, 5.4.2.5, 5.4.2.8
   D-Glucose 1-phosphate <=> D-Glucose 6-phosphate  (cytosol)
   Genes: (WP_001295675.1 or ESTG_RS09975 or ESTG_RS22360) or (WP_000775799.1 or ESTG_RS06270)

16. Salicin 6 phosphate glucohydrolase, EC 3.2.1.86
   Water + Salicin 6-phosphate => 2-(Hydroxymethyl)phenol + beta-D-glucose 6-phosphate  (cytosol)
   Genes: ESTG_RS18485 or (WP_000110312.1 or ESTG_RS01585 or WP_000078722.1 or ESTG_RS12890 or WP_000643236.1 or WP_001307385.1 or ESTG_RS17565 or WP_000012620.1) or (WP_000643236.1 or ESTG_RS12890 or WP_000012620.1 or WP_001307385.1 or ESTG_RS17565 or WP_000110312.1 or WP_000078722.1 or ESTG_RS01585)

17. Arbutin 6-phosphate glucohydrolase, EC 3.2.1.86
   Arbutin 6-phosphate + Water => D-Glucose 6-phosphate + Hydroquinone  (cytosol)
   Genes: ESTG_RS12890 or WP_000643236.1 or WP_001307385.1 or ESTG_RS17565 or WP_000012620.1 or WP_000110312.1 or ESTG_RS01585 or WP_000078722.1

18. Arbutin 6-phosphate glucohydrolase, EC 3.2.1.86
   Arbutin 6-phosphate + Water => beta-D-glucose 6-phosphate + Hydroquinone  (cytosol)
   Genes: ESTG_RS18485 or (WP_000110312.1 or ESTG_RS01585 or WP_000078722.1 or ESTG_RS12890 or WP_000643236.1 or WP_001307385.1 or ESTG_RS17565 or WP_000012620.1) or (WP_001307385.1 or ESTG_RS17565 or WP_000012620.1 or ESTG_RS12890 or WP_000643236.1 or ESTG_RS01585 or WP_000078722.1 or WP_000110312.1)

19. alpha-D-Hexose 1-phosphate 1,6-phosphomutase
   alpha-D-Hexose 1-phosphate <=> alpha-D-Hexose 6-phosphate  (cytosol)
   Genes: WP_000775799.1 or ESTG_RS06270

20. alcohol dehydrogenase (ethanol), EC 1.1.1.1, 1.1.1.71
   Ethanol + Nicotinamide adenine dinucleotide <=> Acetaldehyde + proton + Nicotinamide adenine dinucleotide - reduced  (cytosol)
   Genes: (ESTG_RS02835 or WP_001389176.1 or WP_000855625.1 or ESTG_RS13670 or ESTG_RS06970 or ESTG_RS01310 or ESTG_RS05210) or (ESTG_RS02835 or ESTG_RS06970 or ESTG_RS01310 or WP_000855625.1 or WP_001389176.1 or ESTG_RS13670 or ESTG_RS05210)

21. Aldehyde Dehydrogenase (Acetaldehyde, NAD), EC 1.2.1.3, 1.2.1.5
   Acetaldehyde + Water + Nicotinamide adenine dinucleotide => Acetate + 2 proton + Nicotinamide adenine dinucleotide - reduced  (cytosol)
   Genes: WP_001075711.1 or WP_000183978.1 or WP_000115957.1 or WP_000153502.1

22. Acetyl Coenzyme A Synthetase, EC 6.2.1.1
   Acetate + ATP + Coenzyme A => Acetyl-CoA + AMP + Diphosphate  (cytosol)
   Genes: WP_000078239.1 or ESTG_RS11090

23. pyruvate dehydrogenase (dihydrolipoamide) reversible, EC 2.3.1.12
   S-Acetyldihydrolipoamide + Coenzyme A <=> Acetyl-CoA + dihydrolipoamide  (cytosol)
   Genes: ESTG_RS04110

24. pyruvate dehydrogenase (dihydrolipoamide dehydrogenase), EC 1.8.1.4
   dihydrolipoamide + Nicotinamide adenine dinucleotide => proton + lipoamide + Nicotinamide adenine dinucleotide - reduced  (cytosol)
   Genes: ESTG_RS04105 or ESTG_RS04105 or ESTG_RS02975

25. aldehyde dehydrogenase D glyceraldehyde NAD
   D-Glyceraldehyde + Water + Nicotinamide adenine dinucleotide => D-glycerate + 2 proton + Nicotinamide adenine dinucleotide - reduced  (cytosol)
   Genes: WP_000153502.1 or WP_000115957.1 or WP_001075711.1 or WP_000183978.1

26. 6-phospho-beta-glucosidase, EC 3.2.1.86
   6-Phospho-beta-D-glucosyl-(1,4)-D-glucose + Water => D-Glucose 6-phosphate + D-glucose  (cytosol)
   Genes: (ESTG_RS01585 or WP_000078722.1 or WP_000110312.1 or ESTG_RS17565 or WP_001307385.1 or WP_000012620.1 or ESTG_RS12890 or WP_000643236.1) or (WP_000110312.1 or WP_000078722.1 or ESTG_RS01585 or WP_000643236.1 or ESTG_RS12890 or WP_000012620.1 or ESTG_RS17565 or WP_001307385.1)

27. aldose 1-epimerase (glucose), reversible, EC 5.1.3.3
   beta D-glucose <=> D-glucose  (cytosol)
   Genes: (ESTG_RS09660 or WP_001315929.1) or ESTG_RS09645

28. Hexokinase (D-Glucose:ATP), EC 2.7.1.1, 2.7.1.2
   ATP + D-glucose => ADP + D-Glucose 6-phosphate + proton  (cytosol)
   Genes: ESTG_RS20455 or WP_000170349.1

29. Enolase, EC 4.2.1.11
   D-Glycerate 2-phosphate <=> Water + Phosphoenolpyruvate  (cytosol)
   Genes: 550682.3.1451_3.peg

30. Pyruvate Kinase, EC 2.7.1.40
   ADP + proton + Phosphoenolpyruvate => ATP + Pyruvate  (cytosol)
   Genes: 550682.3.138_36.peg or 550682.3.325_36.peg

31. L-Lactate Dehydrogenase, EC 1.1.1.27
   L-lactate + Nicotinamide adenine dinucleotide <=> proton + Nicotinamide adenine dinucleotide - reduced + Pyruvate  (cytosol)
   Genes: ESTG_RS13565 or ESTG_RS13565

32. phosphoenolpyruvate synthase, EC 2.7.9.2
   ATP + Water + Pyruvate => AMP + 2 proton + Phosphoenolpyruvate + hydrogenphosphate  (cytosol)
   Genes: ESTG_RS24245 or WP_000069375.1

33. fructose-1-phosphate kinase, EC 2.7.1.56
   ATP + D-Fructose 1-phosphate => ADP + D-Fructose 1,6-bisphosphate + proton  (cytosol)
   Genes: ((ESTG_RS21715 or WP_000091263.1) and unknown gene) or (ESTG_RS09655 or WP_000053415.1)

34. Glucose-1-phosphatase, irreversible
   D-Glucose 1-phosphate + Water => D-glucose + hydrogenphosphate  (cytosol)
   Genes: ESTG_RS08180

35. glucose-1-phosphate adenylyltransferase, EC 2.7.7.27
   ATP + D-Glucose 1-phosphate + proton => ADP alpha-D-glucoside(2-) + Diphosphate  (cytosol)
   Genes: (ESTG_RS14465 or WP_000253975.1) and unknown gene

36. ATPD-glucose 6-phosphotransferase, EC 2.7.1.1
   ATP + beta D-glucose => ADP + beta-D-glucose 6-phosphate + proton  (cytosol)
   Genes: ESTG_RS20455 or WP_000170349.1

37. 3-Phospho-D-erythronate hydro-lyase
   3-Phospho-D-erythronate <=> Water + Phosphoenol-4-deoxy-3-tetrulosonate  (cytosol)
   Genes: ESTG_RS21295 or WP_001255609.1

38. Phosphofructokinase, EC 2.7.1.11
   ATP + D-Tagatose 6-phosphate => ADP + proton + D-Tagatose 1,6-biphosphate  (cytosol)
   Genes: ((WP_000091263.1 or ESTG_RS21715) and unknown gene) or ESTG_RS11865 or (WP_000053415.1 or ESTG_RS09655)

Genes: ESTG_RS12890, WP_000643236.1, WP_001307385.1, ESTG_RS17565, WP_000012620.1, WP_000110312.1, ESTG_RS01585, WP_000078722.1, ESTG_RS18485, WP_000078239.1, ESTG_RS11090, ESTG_RS08595, WP_000775799.1, ESTG_RS06270, ESTG_RS02835, WP_001389176.1, WP_000855625.1, ESTG_RS13670, ESTG_RS06970, ESTG_RS01310, ESTG_RS05210, WP_001075711.1, WP_000183978.1, WP_000115957.1, WP_000153502.1, ESTG_RS22380, ESTG_RS22285, 550682.3.1451_3.peg, 550682.3.1609_5.peg, 550682.3.643_4.peg, 550682.3.1619_10.peg, 550682.3.2815_10.peg, 550682.3.4189_8.peg, ESTG_RS21715, WP_000091263.1, ESTG_RS09655, WP_000053415.1, ESTG_RS08180, ESTG_RS11320, WP_000790009.1, ESTG_RS09660, WP_001315929.1, ESTG_RS09645, 550682.3.5116_11.peg, ESTG_RS14465, WP_000253975.1, ESTG_RS20455, WP_000170349.1, ESTG_RS13565, ESTG_RS04110, ESTG_RS04105, ESTG_RS02975, ESTG_RS21295, WP_001255609.1, 550682.3.187_23.peg, 550682.3.2806_22.peg, ESTG_RS11865, 550682.3.2914_27.peg, 550682.3.1610_30.peg, 550682.3.3275_33.peg, 550682.3.4343_33.peg, WP_001295675.1, ESTG_RS09975, ESTG_RS22360, ESTG_RS24245, WP_000069375.1, 550682.3.138_36.peg, 550682.3.325_36.peg, 550682.3.2809_45.peg